# Fatty acid metabolism - Polaribacter sejongensis
KEGG pathway pun01212
Organism: Polaribacter sejongensis (Prokaryotes > Bacteria > Bacteroidota > Polaribacter)
Derived from the reference map by orthology, which does not show that the pathway is active here.
Class: Pathway map

## Fatty acid biosynthesis, elongation (module M00083, complete in this genome)
1. Acetyl-[acyl-carrier protein] + Malonyl-[acyl-carrier protein] => Acetoacetyl-[acp]. Acetyl-[acyl-carrier protein] + Malonyl-[acyl-carrier protein] <=> Acetoacetyl-[acp] + CO2 + Acyl-carrier protein (R04355, EC 2.3.1.179, 2.3.1.41). Catalysed by 3-oxoacyl-[acyl-carrier-protein] synthase I: NQP51_11430; 3-oxoacyl-[acyl-carrier-protein] synthase II: fabF (NQP51_11365).
2. Acetoacetyl-[acp] => (3R)-3-Hydroxybutanoyl-[acyl-carrier protein]. (3R)-3-Hydroxybutanoyl-[acyl-carrier protein] + NADP+ <=> Acetoacetyl-[acp] + NADPH + H+ (R04533, EC 1.1.1.100). Catalysed by 3-oxoacyl-[acyl-carrier protein] reductase: fabG (NQP51_01790), NQP51_05715, NQP51_07615, NQP51_08020, NQP51_08880.
3. (3R)-3-Hydroxybutanoyl-[acyl-carrier protein] => But-2-enoyl-[acyl-carrier protein]. (3R)-3-Hydroxybutanoyl-[acyl-carrier protein] <=> But-2-enoyl-[acyl-carrier protein] + H2O (R04428, EC 4.2.1.59). Catalysed by 3-hydroxyacyl-[acyl-carrier-protein] dehydratase: NQP51_11435; UDP-3-O-[3-hydroxymyristoyl] N-acetylglucosamine deacetylase / 3-hydroxyacyl-[acyl-carrier-protein] dehydratase: NQP51_01760.
4. But-2-enoyl-[acyl-carrier protein] => Butyryl-[acp]. Butyryl-[acp] + NAD+ <=> But-2-enoyl-[acyl-carrier protein] + NADH + H+ (R04429, EC 1.3.1.9). Catalysed by enoyl-[acyl-carrier protein] reductase I: NQP51_06100; enoyl-[acyl-carrier protein] reductase / trans-2-enoyl-CoA reductase (NAD+): NQP51_18015; enoyl-[acyl-carrier protein] reductase II: NQP51_04175. Alternatively: Butyryl-[acp] + NADP+ <=> But-2-enoyl-[acyl-carrier protein] + NADPH + H+ (R04430, EC 1.3.1.10). Catalysed by enoyl-[acyl-carrier protein] reductase I: NQP51_06100.
5. Butyryl-[acp] + Malonyl-[acyl-carrier protein] => 3-Oxohexanoyl-[acp]. Butyryl-[acp] + Malonyl-[acyl-carrier protein] <=> 3-Oxohexanoyl-[acp] + CO2 + Acyl-carrier protein (R04952, EC 2.3.1.179, 2.3.1.41). Catalysed by 3-oxoacyl-[acyl-carrier-protein] synthase I: NQP51_11430; 3-oxoacyl-[acyl-carrier-protein] synthase II: fabF.
6. 3-Oxohexanoyl-[acp] => (3R)-3-Hydroxyhexanoyl-[acyl-carrier protein]. (3R)-3-Hydroxyhexanoyl-[acyl-carrier protein] + NADP+ <=> 3-Oxohexanoyl-[acp] + NADPH + H+ (R04953, EC 1.1.1.100). Catalysed by 3-oxoacyl-[acyl-carrier protein] reductase: fabG, NQP51_05715, NQP51_07615, NQP51_08020, NQP51_08880.
7. (3R)-3-Hydroxyhexanoyl-[acyl-carrier protein] => trans-Hex-2-enoyl-[acp]. (3R)-3-Hydroxyhexanoyl-[acyl-carrier protein] <=> trans-Hex-2-enoyl-[acp] + H2O (R04954, EC 4.2.1.59). Catalysed by 3-hydroxyacyl-[acyl-carrier-protein] dehydratase: NQP51_11435; UDP-3-O-[3-hydroxymyristoyl] N-acetylglucosamine deacetylase / 3-hydroxyacyl-[acyl-carrier-protein] dehydratase: NQP51_01760.
8. trans-Hex-2-enoyl-[acp] => Hexanoyl-[acp]. Hexanoyl-[acp] + NAD+ <=> trans-Hex-2-enoyl-[acp] + NADH + H+ (R04955, EC 1.3.1.9). Catalysed by enoyl-[acyl-carrier protein] reductase I: NQP51_06100; enoyl-[acyl-carrier protein] reductase / trans-2-enoyl-CoA reductase (NAD+): NQP51_18015; enoyl-[acyl-carrier protein] reductase II: NQP51_04175. Alternatively: Hexanoyl-[acp] + NADP+ <=> trans-Hex-2-enoyl-[acp] + NADPH + H+ (R04956, EC 1.3.1.10). Catalysed by enoyl-[acyl-carrier protein] reductase I: NQP51_06100.
9. Hexanoyl-[acp] + Malonyl-[acyl-carrier protein] => 3-Oxooctanoyl-[acp]. Hexanoyl-[acp] + Malonyl-[acyl-carrier protein] <=> 3-Oxooctanoyl-[acp] + CO2 + Acyl-carrier protein (R04957, EC 2.3.1.179, 2.3.1.41). Catalysed by 3-oxoacyl-[acyl-carrier-protein] synthase I: NQP51_11430; 3-oxoacyl-[acyl-carrier-protein] synthase II: fabF.
10. 3-Oxooctanoyl-[acp] => (3R)-3-Hydroxyoctanoyl-[acyl-carrier protein]. (3R)-3-Hydroxyoctanoyl-[acyl-carrier protein] + NADP+ <=> 3-Oxooctanoyl-[acp] + NADPH + H+ (R04536, EC 1.1.1.100). Catalysed by 3-oxoacyl-[acyl-carrier protein] reductase: fabG, NQP51_05715, NQP51_07615, NQP51_08020, NQP51_08880.
11. (3R)-3-Hydroxyoctanoyl-[acyl-carrier protein] => trans-Oct-2-enoyl-[acp]. (3R)-3-Hydroxyoctanoyl-[acyl-carrier protein] <=> trans-Oct-2-enoyl-[acp] + H2O (R04537, EC 4.2.1.59). Catalysed by 3-hydroxyacyl-[acyl-carrier-protein] dehydratase: NQP51_11435; UDP-3-O-[3-hydroxymyristoyl] N-acetylglucosamine deacetylase / 3-hydroxyacyl-[acyl-carrier-protein] dehydratase: NQP51_01760.
12. trans-Oct-2-enoyl-[acp] => Octanoyl-[acp]. Octanoyl-[acp] + NAD+ <=> trans-Oct-2-enoyl-[acp] + NADH + H+ (R04958, EC 1.3.1.9). Catalysed by enoyl-[acyl-carrier protein] reductase I: NQP51_06100; enoyl-[acyl-carrier protein] reductase / trans-2-enoyl-CoA reductase (NAD+): NQP51_18015; enoyl-[acyl-carrier protein] reductase II: NQP51_04175. Alternatively: Octanoyl-[acp] + NADP+ <=> trans-Oct-2-enoyl-[acp] + NADPH + H+ (R04959, EC 1.3.1.10). Catalysed by enoyl-[acyl-carrier protein] reductase I: NQP51_06100.
13. Octanoyl-[acp] + Malonyl-[acyl-carrier protein] => 3-Oxodecanoyl-[acp]. Octanoyl-[acp] + Malonyl-[acyl-carrier protein] <=> 3-Oxodecanoyl-[acp] + CO2 + Acyl-carrier protein (R04960, EC 2.3.1.179, 2.3.1.41). Catalysed by 3-oxoacyl-[acyl-carrier-protein] synthase I: NQP51_11430; 3-oxoacyl-[acyl-carrier-protein] synthase II: fabF.
14. 3-Oxodecanoyl-[acp] => (3R)-3-Hydroxydecanoyl-[acyl-carrier protein]. (3R)-3-Hydroxydecanoyl-[acyl-carrier protein] + NADP+ <=> 3-Oxodecanoyl-[acp] + NADPH (R04534, EC 1.1.1.100). Catalysed by 3-oxoacyl-[acyl-carrier protein] reductase: fabG, NQP51_05715, NQP51_07615, NQP51_08020, NQP51_08880.
15. (3R)-3-Hydroxydecanoyl-[acyl-carrier protein] => trans-Dec-2-enoyl-[acp]. (3R)-3-Hydroxydecanoyl-[acyl-carrier protein] <=> trans-Dec-2-enoyl-[acp] + H2O (R04535, EC 4.2.1.59). Catalysed by 3-hydroxyacyl-[acyl-carrier-protein] dehydratase: NQP51_11435; UDP-3-O-[3-hydroxymyristoyl] N-acetylglucosamine deacetylase / 3-hydroxyacyl-[acyl-carrier-protein] dehydratase: NQP51_01760.
16. trans-Dec-2-enoyl-[acp] => Decanoyl-[acp]. Decanoyl-[acp] + NAD+ <=> trans-Dec-2-enoyl-[acp] + NADH + H+ (R04961, EC 1.3.1.9). Catalysed by enoyl-[acyl-carrier protein] reductase I: NQP51_06100; enoyl-[acyl-carrier protein] reductase / trans-2-enoyl-CoA reductase (NAD+): NQP51_18015; enoyl-[acyl-carrier protein] reductase II: NQP51_04175. Alternatively: Decanoyl-[acp] + NADP+ <=> trans-Dec-2-enoyl-[acp] + NADPH + H+ (R04962, EC 1.3.1.10). Catalysed by enoyl-[acyl-carrier protein] reductase I: NQP51_06100.
17. Decanoyl-[acp] + Malonyl-[acyl-carrier protein] => 3-Oxododecanoyl-[acp]. Decanoyl-[acp] + Malonyl-[acyl-carrier protein] <=> 3-Oxododecanoyl-[acp] + CO2 + Acyl-carrier protein (R04963, EC 2.3.1.179, 2.3.1.41). Catalysed by 3-oxoacyl-[acyl-carrier-protein] synthase I: NQP51_11430; 3-oxoacyl-[acyl-carrier-protein] synthase II: fabF.
18. 3-Oxododecanoyl-[acp] => (3R)-3-Hydroxydodecanoyl-[acyl-carrier protein]. (3R)-3-Hydroxydodecanoyl-[acyl-carrier protein] + NADP+ <=> 3-Oxododecanoyl-[acp] + NADPH + H+ (R04964, EC 1.1.1.100). Catalysed by 3-oxoacyl-[acyl-carrier protein] reductase: fabG, NQP51_05715, NQP51_07615, NQP51_08020, NQP51_08880.
19. (3R)-3-Hydroxydodecanoyl-[acyl-carrier protein] => trans-Dodec-2-enoyl-[acp]. (3R)-3-Hydroxydodecanoyl-[acyl-carrier protein] <=> trans-Dodec-2-enoyl-[acp] + H2O (R04965, EC 4.2.1.59). Catalysed by 3-hydroxyacyl-[acyl-carrier-protein] dehydratase: NQP51_11435; UDP-3-O-[3-hydroxymyristoyl] N-acetylglucosamine deacetylase / 3-hydroxyacyl-[acyl-carrier-protein] dehydratase: NQP51_01760.
20. trans-Dodec-2-enoyl-[acp] => Dodecanoyl-[acyl-carrier protein]. Dodecanoyl-[acyl-carrier protein] + NAD+ <=> trans-Dodec-2-enoyl-[acp] + NADH + H+ (R04724, EC 1.3.1.9). Catalysed by enoyl-[acyl-carrier protein] reductase I: NQP51_06100; enoyl-[acyl-carrier protein] reductase / trans-2-enoyl-CoA reductase (NAD+): NQP51_18015; enoyl-[acyl-carrier protein] reductase II: NQP51_04175. Alternatively: Dodecanoyl-[acyl-carrier protein] + NADP+ <=> trans-Dodec-2-enoyl-[acp] + NADPH + H+ (R04725, EC 1.3.1.10). Catalysed by enoyl-[acyl-carrier protein] reductase I: NQP51_06100.
21. Dodecanoyl-[acyl-carrier protein] + Malonyl-[acyl-carrier protein] => 3-Oxotetradecanoyl-[acp]. Dodecanoyl-[acyl-carrier protein] + Malonyl-[acyl-carrier protein] <=> 3-Oxotetradecanoyl-[acp] + CO2 + Acyl-carrier protein (R04726, EC 2.3.1.179, 2.3.1.41). Catalysed by 3-oxoacyl-[acyl-carrier-protein] synthase I: NQP51_11430; 3-oxoacyl-[acyl-carrier-protein] synthase II: fabF.
22. 3-Oxotetradecanoyl-[acp] => (3R)-3-Hydroxytetradecanoyl-[acyl-carrier protein]. (3R)-3-Hydroxytetradecanoyl-[acyl-carrier protein] + NADP+ <=> 3-Oxotetradecanoyl-[acp] + NADPH + H+ (R04566, EC 1.1.1.100). Catalysed by 3-oxoacyl-[acyl-carrier protein] reductase: fabG, NQP51_05715, NQP51_07615, NQP51_08020, NQP51_08880.
23. (3R)-3-Hydroxytetradecanoyl-[acyl-carrier protein] => trans-Tetradec-2-enoyl-[acp]. (3R)-3-Hydroxytetradecanoyl-[acyl-carrier protein] <=> trans-Tetradec-2-enoyl-[acp] + H2O (R04568, EC 4.2.1.59). Catalysed by 3-hydroxyacyl-[acyl-carrier-protein] dehydratase: NQP51_11435; UDP-3-O-[3-hydroxymyristoyl] N-acetylglucosamine deacetylase / 3-hydroxyacyl-[acyl-carrier-protein] dehydratase: NQP51_01760.
24. trans-Tetradec-2-enoyl-[acp] => Tetradecanoyl-[acp]. Tetradecanoyl-[acp] + NAD+ <=> trans-Tetradec-2-enoyl-[acp] + NADH + H+ (R04966, EC 1.3.1.9). Catalysed by enoyl-[acyl-carrier protein] reductase I: NQP51_06100; enoyl-[acyl-carrier protein] reductase / trans-2-enoyl-CoA reductase (NAD+): NQP51_18015; enoyl-[acyl-carrier protein] reductase II: NQP51_04175. Alternatively: Tetradecanoyl-[acp] + NADP+ <=> trans-Tetradec-2-enoyl-[acp] + NADPH + H+ (R04967, EC 1.3.1.10). Catalysed by enoyl-[acyl-carrier protein] reductase I: NQP51_06100.
25. Tetradecanoyl-[acp] + Malonyl-[acyl-carrier protein] => 3-Oxohexadecanoyl-[acp]. Tetradecanoyl-[acp] + Malonyl-[acyl-carrier protein] <=> 3-Oxohexadecanoyl-[acp] + CO2 + Acyl-carrier protein (R04968, EC 2.3.1.179, 2.3.1.41). Catalysed by 3-oxoacyl-[acyl-carrier-protein] synthase I: NQP51_11430; 3-oxoacyl-[acyl-carrier-protein] synthase II: fabF.
26. 3-Oxohexadecanoyl-[acp] => (3R)-3-Hydroxypalmitoyl-[acyl-carrier protein]. (3R)-3-Hydroxypalmitoyl-[acyl-carrier protein] + NADP+ <=> 3-Oxohexadecanoyl-[acp] + NADPH + H+ (R04543, EC 1.1.1.100). Catalysed by 3-oxoacyl-[acyl-carrier protein] reductase: fabG, NQP51_05715, NQP51_07615, NQP51_08020, NQP51_08880.
27. (3R)-3-Hydroxypalmitoyl-[acyl-carrier protein] => trans-Hexadec-2-enoyl-[acp]. (3R)-3-Hydroxypalmitoyl-[acyl-carrier protein] <=> trans-Hexadec-2-enoyl-[acp] + H2O (R04544, EC 4.2.1.59). Catalysed by 3-hydroxyacyl-[acyl-carrier-protein] dehydratase: NQP51_11435; UDP-3-O-[3-hydroxymyristoyl] N-acetylglucosamine deacetylase / 3-hydroxyacyl-[acyl-carrier-protein] dehydratase: NQP51_01760.
28. trans-Hexadec-2-enoyl-[acp] => Hexadecanoyl-[acp]. Hexadecanoyl-[acp] + NAD+ <=> trans-Hexadec-2-enoyl-[acp] + NADH + H+ (R04969, EC 1.3.1.9). Catalysed by enoyl-[acyl-carrier protein] reductase I: NQP51_06100; enoyl-[acyl-carrier protein] reductase / trans-2-enoyl-CoA reductase (NAD+): NQP51_18015; enoyl-[acyl-carrier protein] reductase II: NQP51_04175. Alternatively: Hexadecanoyl-[acp] + NADP+ <=> trans-Hexadec-2-enoyl-[acp] + NADPH + H+ (R04970, EC 1.3.1.10). Catalysed by enoyl-[acyl-carrier protein] reductase I: NQP51_06100.

## Fatty acid biosynthesis, initiation (module M00082, complete in this genome)
1. Acetyl-CoA => Malonyl-CoA. ATP + Acetyl-CoA + HCO3- <=> ADP + Orthophosphate + Malonyl-CoA (R00742, EC 6.4.1.2). Catalysed by acetyl-CoA carboxylase, biotin carboxylase subunit: accC (NQP51_15000); acetyl-CoA carboxylase carboxyl transferase subunit alpha: NQP51_06765; acetyl-CoA carboxylase carboxyl transferase subunit beta: accD (NQP51_09270); acetyl-CoA carboxylase biotin carboxyl carrier protein: accB (NQP51_14995).
2. Malonyl-CoA => Malonyl-[acyl-carrier protein]. Malonyl-CoA + Acyl-carrier protein <=> CoA + Malonyl-[acyl-carrier protein] (R01626, EC 2.3.1.39). Catalysed by [acyl-carrier-protein] S-malonyltransferase: fabD (NQP51_15740).
3. From the substrate of step 1: Acetyl-CoA => Acetyl-[acyl-carrier protein]. Reaction R01624. No gene is listed for this step.
4. Acetyl-[acyl-carrier protein] + Malonyl-[acyl-carrier protein] => Acetoacetyl-[acp]. Reaction R04355 (NQP51_11430, fabF), as in step 1 of module M00083.
Alternative to steps 3-4: Acetyl-CoA + Malonyl-[acyl-carrier protein] => Acetoacetyl-[acp]. Acetyl-CoA + Malonyl-[acyl-carrier protein] <=> Acetoacetyl-[acp] + CoA + CO2 (R10707, EC 2.3.1.180). Catalysed by 3-oxoacyl-[acyl-carrier-protein] synthase III: NQP51_04685, NQP51_08125, NQP51_14990.

## Further reactions
(S)-3-Hydroxyhexadecanoyl-CoA <=> 3-Oxopalmitoyl-CoA. (S)-3-Hydroxyhexadecanoyl-CoA + NAD+ <=> 3-Oxopalmitoyl-CoA + NADH + H+ (R04737, EC 1.1.1.35). Catalysed by 3-hydroxyacyl-CoA dehydrogenase: NQP51_07875.
3-Oxopalmitoyl-CoA <=> Tetradecanoyl-CoA + Acetyl-CoA. Tetradecanoyl-CoA + Acetyl-CoA <=> CoA + 3-Oxopalmitoyl-CoA (R03991, EC 2.3.1.16). Catalysed by acetyl-CoA acyltransferase: NQP51_07880.
(S)-3-Hydroxytetradecanoyl-CoA <=> 3-Oxotetradecanoyl-CoA. (S)-3-Hydroxytetradecanoyl-CoA + NAD+ <=> 3-Oxotetradecanoyl-CoA + NADH (R04739, EC 1.1.1.35). Catalysed by 3-hydroxyacyl-CoA dehydrogenase: NQP51_07875.
3-Oxotetradecanoyl-CoA <=> Lauroyl-CoA + Acetyl-CoA. Lauroyl-CoA + Acetyl-CoA <=> CoA + 3-Oxotetradecanoyl-CoA (R03858, EC 2.3.1.16). Catalysed by acetyl-CoA acyltransferase: NQP51_07880.
(S)-3-Hydroxydodecanoyl-CoA <=> 3-Oxododecanoyl-CoA. (S)-3-Hydroxydodecanoyl-CoA + NAD+ <=> 3-Oxododecanoyl-CoA + NADH + H+ (R04741, EC 1.1.1.35). Catalysed by 3-hydroxyacyl-CoA dehydrogenase: NQP51_07875.
3-Oxododecanoyl-CoA <=> Decanoyl-CoA + Acetyl-CoA. Decanoyl-CoA + Acetyl-CoA <=> CoA + 3-Oxododecanoyl-CoA (R04742, EC 2.3.1.16). Catalysed by acetyl-CoA acyltransferase: NQP51_07880.
(S)-Hydroxydecanoyl-CoA <=> 3-Oxodecanoyl-CoA. (S)-Hydroxydecanoyl-CoA + NAD+ <=> 3-Oxodecanoyl-CoA + NADH + H+ (R04743, EC 1.1.1.35). Catalysed by 3-hydroxyacyl-CoA dehydrogenase: NQP51_07875.
3-Oxodecanoyl-CoA <=> Octanoyl-CoA + Acetyl-CoA. Octanoyl-CoA + Acetyl-CoA <=> CoA + 3-Oxodecanoyl-CoA (R03778, EC 2.3.1.16). Catalysed by acetyl-CoA acyltransferase: NQP51_07880.
(S)-3-Hydroxyoctanoyl-CoA <=> 3-Oxooctanoyl-CoA. (S)-3-Hydroxyoctanoyl-CoA + NAD+ <=> 3-Oxooctanoyl-CoA + NADH + H+ (R04745, EC 1.1.1.35). Catalysed by 3-hydroxyacyl-CoA dehydrogenase: NQP51_07875.
3-Oxooctanoyl-CoA <=> Hexanoyl-CoA + Acetyl-CoA. Hexanoyl-CoA + Acetyl-CoA <=> CoA + 3-Oxooctanoyl-CoA (R04747, EC 2.3.1.16). Catalysed by acetyl-CoA acyltransferase: NQP51_07880.
(S)-Hydroxyhexanoyl-CoA <=> 3-Oxohexanoyl-CoA. (S)-Hydroxyhexanoyl-CoA + NAD+ <=> 3-Oxohexanoyl-CoA + NADH + H+ (R04748, EC 1.1.1.35). Catalysed by 3-hydroxyacyl-CoA dehydrogenase: NQP51_07875.
3-Oxohexanoyl-CoA <=> Butanoyl-CoA + Acetyl-CoA. Acetyl-CoA + Butanoyl-CoA <=> CoA + 3-Oxohexanoyl-CoA (R01177, EC 2.3.1.16, 2.3.1.9). Catalysed by acetyl-CoA C-acetyltransferase: NQP51_06715; acetyl-CoA acyltransferase: NQP51_07880.
(S)-3-Hydroxybutanoyl-CoA <=> Acetoacetyl-CoA. (S)-3-Hydroxybutanoyl-CoA + NAD+ <=> Acetoacetyl-CoA + NADH + H+ (R01975, EC 1.1.1.35). Catalysed by 3-hydroxyacyl-CoA dehydrogenase: NQP51_07875.
Acetoacetyl-CoA <=> Acetyl-CoA. 2 Acetyl-CoA <=> CoA + Acetoacetyl-CoA (R00238, EC 2.3.1.16, 2.3.1.9). Catalysed by acetyl-CoA C-acetyltransferase: NQP51_06715; acetyl-CoA acyltransferase: NQP51_07880.
Hexadecanoic acid => Palmitoyl-CoA. ATP + Hexadecanoic acid + CoA <=> AMP + Palmitoyl-CoA + Diphosphate (R01280, EC 6.2.1.3). Catalysed by long-chain-fatty-acid---CoA ligase: NQP51_03100, NQP51_06660.
Hexadecanoyl-[acp] => 3-Oxostearoyl-[acp]. Hexadecanoyl-[acp] + Malonyl-[acyl-carrier protein] <=> 3-Oxostearoyl-[acp] + Acyl-carrier protein + CO2 (R07762, EC 2.3.1.179, 2.3.1.41). Catalysed by 3-oxoacyl-[acyl-carrier-protein] synthase I: NQP51_11430; 3-oxoacyl-[acyl-carrier-protein] synthase II: fabF.
3-Oxostearoyl-[acp] => (3R)-3-Hydroxyoctadecanoyl-[acyl-carrier protein]. 3-Oxostearoyl-[acp] + NADPH + H+ <=> (3R)-3-Hydroxyoctadecanoyl-[acyl-carrier protein] + NADP+ (R07763, EC 1.1.1.100). Catalysed by 3-oxoacyl-[acyl-carrier protein] reductase: fabG, NQP51_05715, NQP51_07615, NQP51_08020, NQP51_08880.
(3R)-3-Hydroxyoctadecanoyl-[acyl-carrier protein] => (2E)-Octadecenoyl-[acp]. (3R)-3-Hydroxyoctadecanoyl-[acyl-carrier protein] <=> (2E)-Octadecenoyl-[acp] + H2O (R07764, EC 2.3.1.-, 4.2.1.-). Catalysed by 3-hydroxyacyl-[acyl-carrier-protein] dehydratase: NQP51_11435.
(2E)-Octadecenoyl-[acp] => Octadecanoyl-[acyl-carrier protein]. (2E)-Octadecenoyl-[acp] + NADH + H+ <=> Octadecanoyl-[acyl-carrier protein] + NAD+ (R07765, EC 1.3.1.9). Catalysed by enoyl-[acyl-carrier protein] reductase I: NQP51_06100; enoyl-[acyl-carrier protein] reductase II: NQP51_04175.
Links Octadecanoyl-[acyl-carrier protein] and Oleoyl-[acyl-carrier protein]. Octadecanoyl-[acyl-carrier protein] + 2 Reduced ferredoxin + Oxygen + 2 H+ <=> Oleoyl-[acyl-carrier protein] + 2 Oxidized ferredoxin + 2 H2O (R03370, EC 1.14.19.2). Catalysed by acyl-[acyl-carrier protein] desaturase: NQP51_12465.
Links Stearoyl-CoA and Oleoyl-CoA. Stearoyl-CoA + 2 Ferrocytochrome b5 + Oxygen + 2 H+ <=> Oleoyl-CoA + 2 Ferricytochrome b5 + 2 H2O (R02222, EC 1.14.19.1). Catalysed by stearoyl-CoA desaturase (Delta-9 desaturase): NQP51_01910.

## Modules complete in this genome
beta-Oxidation, acyl-CoA synthesis (M00086)
Fatty acid biosynthesis, initiation (M00082)
Fatty acid biosynthesis, elongation (M00083)
